AGORA2 Streptococcus pneumoniae GA16121: Arginine and proline metabolism
Organism: Streptococcus pneumoniae GA16121
13 reactions and 10 genes.

reaction | equation | compartment | EC | gene rule | PMID
5-deoxyadenosine nuclosidase | 5-Deoxyadenosine + H2O → 5-deoxyribose + Adenine | cytosol | - | - | -
Adenosylmethionine Decarboxylase | S-Adenosyl-L-methionine + H+ → S-Adenosylmethioninamine + CO2 | cytosol | 4.1.1.50 | - | -
Arginine deiminase | L-arginine + H2O → L-citrulline + Ammonium | cytosol | 3.5.3.6 | SPAR38_RS14045 | -
arginine decarboxylase | L-arginine + H+ → agmatinium(2+) + CO2 | cytosol | 4.1.1.19 | SPAR38_RS07800 | -
Agmantine deiminase | agmatinium(2+) + H2O → N-Carbamoylputrescine + Ammonium | cytosol | 3.5.3.12 | SPAR38_RS07830 | -
Carbamate kinase | ATP + CO2 + Ammonium ⇌ ADP + Carbamoyl phosphate + 2 H+ | cytosol | 2.7.2.2 | SPAR38_RS14055 | -
L-Erythro-4-Hydroxyglutamate:2-Oxoglutarate Aminotransferase | 2-Oxoglutarate + erythro-4-hydroxy-L-glutamate(1-) → 4-hydroxy-2-oxoglutarate(2-) + L-glutamate | cytosol | 2.6.1.1 | SPAR38_RS10500 | -
glutamate 5-kinase | ATP + L-glutamate → ADP + L-Glutamate 5-phosphate | cytosol | 2.7.2.11 | 760779.3.908.peg | -
Glutamate-5-semialdehyde dehydrogenase, reversible | L-Glutamate 5-phosphate + H+ + NADPH ⇌ L-Glutamate 5-semialdehyde + NADP+ + phosphate | cytosol | 1.2.1.41 | 760779.3.909.peg or 760779.3.910.peg | -
methylthioadenosine nucleosidase | 5-Methylthioadenosine + H2O → 5-Methylthio-D-ribose + Adenine | cytosol | 3.2.2.16 | SPAR38_RS08155 and SPAR38_RS08155 | -
ornithine transaminase | 2-Oxoglutarate + Ornithine → L-Glutamate 5-semialdehyde + L-glutamate | cytosol | 2.6.1.13 | - | -
L-ProlineNADP+ 5-oxidoreductase | NADP+ + L-proline ⇌ 1-Pyrroline-5-carboxylate + 2 H+ + NADPH | cytosol | 1.5.1.2 | SPAR38_RS07895 | -
L-ProlineNAD+ 5-Oxidoreductase | NAD+ + L-proline → 1-Pyrroline-5-carboxylate + 2 H+ + NADH | cytosol | 1.5.1.2, 1.5.99.8 | SPAR38_RS07895 | -

Genes: SPAR38_RS07830, SPAR38_RS14045, SPAR38_RS07800, SPAR38_RS14055, SPAR38_RS10500, 760779.3.909.peg, 760779.3.910.peg, 760779.3.908.peg, SPAR38_RS08155, SPAR38_RS07895